One subsystem of 76857.9 (emmamglass/Bacterial_Pathogens_GENRE_Database), a genome-scale metabolic model of Fusobacterium polymorphum: 6 reactions and 3 genes.
The model file names no subsystems; reactions are grouped by the subsystem or pathway that their identifiers have in BiGG, VMH, KEGG or MetaCyc, so a group may be only a fragment of its pathway.
Gene identifiers with a prefix, such as dwd:DSCW_30950, appear to be sequence matches in KEGG and can belong to other species.

1. Reduced Ferredoxin:Acetylene Oxidoreductase (Atp-Hydrolysing), EC 1.18.6.1
   Ethyne + H2O + ATP + H+ + Reducedferredoxin <=> Ethylene + ADP + Phosphate + Oxidizedferredoxin  (cytosol)
   Genes: dwd:DSCW_30950

2. Chloroacetaldehyde:NAD+ oxidoreductase, EC 1.2.1.-, 1.2.1.3
   2-Chloroethanal + H2O + NAD <=> Chloroacetic acid + NADH + 2 H+  (cytosol)
   Genes: fhw:RN87_05310

3. cis-3-Chloro-2-propene-1-ol:NAD+ oxidoreductase, EC 1.1.1.1
   cis-3-Chloro-2-propene-1-ol + NAD <=> NADH + H+ + cis-3-Chloroallyl aldehyde  (cytosol)
   Genes: thl:TEH_10190

4. rxn06890, EC 1.2.1.3
   cis-3-Chloroallyl aldehyde + H2O => cis-3-Chloroacrylic acid + 3 H+  (cytosol)
   Genes: fhw:RN87_05310

5. R09143
   TCE epoxide => Dichloroacetate  (cytosol)

6. R09142
   TCE epoxide <=> CO  (cytosol)

Subsystem: Chloroalkane and chloroalkene degradation